# Cardiolipin Biosynthesis CL(16:0/18:1(9Z)/18:1(9Z)/22:5(4Z,7Z,10Z,13Z,16Z)) (SMP0027236, PW028113)

Organism: Homo sapiens
Category: Metabolite Pathway / Metabolic

## Description
Cardiolipin (CL) is an important component of the inner mitochondrial membrane where it constitutes about 20% of the total lipid composition. It is essential for the optimal function of numerous enzymes that are involved in mitochondrial energy metabolism. (Wikipedia) Cardiolipin biosynthesis occurs mainly in the mitochondria, but there also exists an alternative synthesis route for CDP-diacylglycerol that takes place in the endoplasmic reticulum. This second route may supplement this pathway. All membrane-localized enzymes are coloured dark green in the image. First, dihydroxyacetone phosphate (or glycerone phosphate) from glycolysis is used by the cytosolic enzyme glycerol-3-phosphate dehydrogenase [NAD(+)] to synthesize sn-glycerol 3-phosphate. Second, the mitochondrial outer membrane enzyme glycerol-3-phosphate acyltransferase esterifies an acyl-group to the sn-1 position of sn-glycerol 3-phosphate to form 1-acyl-sn-glycerol 3-phosphate (lysophosphatidic acid or LPA). Third, the enzyme 1-acyl-sn-glycerol-3-phosphate acyltransferase converts LPA into phosphatidic acid (PA or 1,2-diacyl-sn-glycerol 3-phosphate) by esterifying an acyl-group to the sn-2 position of the glycerol backbone. PA is then transferred to the inner mitochondrial membrane to continue cardiolipin synthesis. Fourth, magnesium-dependent phosphatidate cytidylyltransferase catalyzes the conversion of PA into CDP-diacylglycerol. Fifth, CDP-diacylglycerol--glycerol-3-phosphate 3-phosphatidyltransferase synthesizes phosphatidylglycerophosphate (PGP). Sixth, phosphatidylglycerophosphatase and protein-tyrosine phosphatase dephosphorylates PGP to form phosphatidylglycerol (PG). Last, cardiolipin synthase catalyzes the synthesis of cardiolipin by transferring a phosphatidyl group from a second CDP-diacylglycerol to PG. It requires a divalent metal cation cofactor.

## Proteins
Phosphatidate cytidylyltransferase 2 (CDS2, O95674); Cardiolipin synthase (CRLS1, Q9UJA2); CDP-diacylglycerol--glycerol-3-phosphate 3-phosphatidyltransferase, mitochondrial (PGS1, Q32NB8); Glycerol-3-phosphate acyltransferase 1, mitochondrial (GPAM, Q9HCL2); Glycerol-3-phosphate dehydrogenase [NAD(+)], cytoplasmic (GPD1, P21695); Phosphatidylglycerophosphatase and protein-tyrosine phosphatase 1 (PTPMT1, Q8WUK0); 1-acyl-sn-glycerol-3-phosphate acyltransferase epsilon (AGPAT5, Q9NUQ2)

## Metabolites
CDP-DG(16:0/18:1(9Z)); CDP-DG(18:1(9Z)/22:5(4Z,7Z,10Z,13Z,16Z)); CL(16:0/18:1(9Z)/18:1(9Z)/22:5(4Z,7Z,10Z,13Z,16Z)); Coenzyme A; Cytidine monophosphate; Cytidine triphosphate; Dihydroxyacetone phosphate; Glycerol 3-phosphate; Hydrogen Ion; LPA(16:0/0:0); NAD; NADH; Oleoyl-CoA; PA(16:0/18:1(9Z)); PG(16:0/18:1(9Z)); PGP(16:0/18:1(9Z)); Palmityl-CoA; Phosphate; Pyrophosphate; Water

## Reactions and transport
1. NADH + Dihydroxyacetone phosphate + Hydrogen Ion => NAD + Glycerol 3-phosphate; enzyme: Glycerol-3-phosphate dehydrogenase [NAD(+)], cytoplasmic (GPD1)
2. Palmityl-CoA + Glycerol 3-phosphate => Coenzyme A + LPA(16:0/0:0); enzyme: Glycerol-3-phosphate acyltransferase 1, mitochondrial (GPAM)
3. Oleoyl-CoA + LPA(16:0/0:0) => Coenzyme A + PA(16:0/18:1(9Z)); enzyme: 1-acyl-sn-glycerol-3-phosphate acyltransferase epsilon (AGPAT5)
4. PA(16:0/18:1(9Z)) + Cytidine triphosphate => CDP-DG(16:0/18:1(9Z)) + Pyrophosphate; enzyme: Phosphatidate cytidylyltransferase 2 (CDS2); EC 2.7.7.41
5. CDP-DG(16:0/18:1(9Z)) + Glycerol 3-phosphate => Cytidine monophosphate + PGP(16:0/18:1(9Z)); enzyme: CDP-diacylglycerol--glycerol-3-phosphate 3-phosphatidyltransferase, mitochondrial (PGS1); EC 2.7.8.5
6. Water + PGP(16:0/18:1(9Z)) => PG(16:0/18:1(9Z)) + Phosphate; enzyme: Phosphatidylglycerophosphatase and protein-tyrosine phosphatase 1 (PTPMT1)
7. CDP-DG(18:1(9Z)/22:5(4Z,7Z,10Z,13Z,16Z)) + PG(16:0/18:1(9Z)) => Cytidine monophosphate + CL(16:0/18:1(9Z)/18:1(9Z)/22:5(4Z,7Z,10Z,13Z,16Z)); enzyme: Cardiolipin synthase (CRLS1)

## Linked pathways
Glycolysis via Dihydroxyacetone phosphate

## References
PMID 16678169, PMID 21173190, PMID 22409430, PMID 18238778, PMID 16460752, PMID 24549054, PMID 7772607, PMID 14702039, PMID 17974005